One subsystem of SRR9221964.asm1 (Gibbons-Lab/2021_microbiome_course_data), a genome-scale metabolic model of an organism or community that the file does not name: 5 reactions and 7 genes.
The model file names no subsystems; reactions are grouped by the subsystem or pathway that their identifiers have in BiGG, VMH, KEGG or MetaCyc, so a group may be only a fragment of its pathway.

1. CO2FO
   Carbon monoxide + Oxidized ferredoxin + H2O -> CO2 + Reduced ferredoxin + 2 H+  (cytosol)
   Genes: k141_1105_51

2. FORMATE-DEHYDROGENASE-NADP+-RXN
   Formate + NADP+ -> CO2 + NADPH  (cytosol)
   Genes: k141_234_1

3. FNRR3
   Oxidized ferredoxin + Hydrogen -> Reduced ferredoxin + 2 H+  (cytosol)
   Genes: k141_1148_131 or k141_698_105

4. NADH dehydrogenase (ubiquinone-8 & 3.5 protons), EC 1.6.5.3
   4.5 H+ [cytosol] + NADH [cytosol] + Ubiquinone-8 [cytosol] -> 3.5 H+ [extracellular space] + NAD+ [cytosol] + Ubiquinol-8 [cytosol]
   Genes: k141_698_105 and k141_698_106 and k141_698_114

5. Succinyl-coA reductase (NADPH), EC 1.2.1.76
   H+ + NADPH + Succinyl-CoA <-> CoA + NADP+ + Succinic semialdehyde  (cytosol)
   Genes: k141_698_33

Genes: k141_1105_51, k141_234_1, k141_1148_131, k141_698_105, k141_698_106, k141_698_114, k141_698_33

Subsystem: Oxidoreduction of electron transfer metabolites